A KEGG organism pathway
Organism: Erysipelothrix sp. Poltava (Prokaryotes > Bacteria > other Bacillota > Erysipelothrix)
Derived from the reference map by orthology, which does not show that the pathway is active here.

[Reactions]
- alpha-D-Glucose => alpha-D-Glucose 6-phosphate. ATP + alpha-D-Glucose <=> ADP + alpha-D-Glucose 6-phosphate (R01786, EC 2.7.1.2). Catalysed by glucokinase: MX850_03480, MX850_05080.
- D-Fructose 6-phosphate => D-Fructose 1,6-bisphosphate. ATP + D-Fructose 6-phosphate <=> ADP + D-Fructose 1,6-bisphosphate (R00756, EC 2.7.1.11). Catalysed by ATP-dependent phosphofructokinase / diphosphate-dependent phosphofructokinase: MX850_03785.
- Phosphoenolpyruvate => Pyruvate. ATP + Pyruvate <=> ADP + Phosphoenolpyruvate (R00200, EC 2.7.1.40). Catalysed by pyruvate kinase: pyk (MX850_03485).
- Pyruvate + Thiamin diphosphate => 2-(alpha-Hydroxyethyl)thiamine diphosphate. Pyruvate + Thiamin diphosphate <=> 2-(alpha-Hydroxyethyl)thiamine diphosphate + CO2 (R00014, EC 1.2.4.1). Catalysed by pyruvate dehydrogenase E1 component subunit alpha: MX850_09095.
- 2-(alpha-Hydroxyethyl)thiamine diphosphate + Enzyme N6-(lipoyl)lysine <=> [Dihydrolipoyllysine-residue acetyltransferase] S-acetyldihydrolipoyllysine + Thiamin diphosphate (R03270, EC 1.2.4.1). Catalysed by pyruvate dehydrogenase E1 component subunit alpha: MX850_09095.
- Enzyme N6-(dihydrolipoyl)lysine <=> Enzyme N6-(lipoyl)lysine. Enzyme N6-(dihydrolipoyl)lysine + NAD+ <=> Enzyme N6-(lipoyl)lysine + NADH + H+ (R07618, EC 1.8.1.4). Catalysed by dihydrolipoyl dehydrogenase: lpdA (MX850_11865).
- beta-D-Glucose => beta-D-Glucose 6-phosphate. ATP + beta-D-Glucose <=> ADP + beta-D-Glucose 6-phosphate (R01600, EC 2.7.1.2). Catalysed by glucokinase: MX850_03480, MX850_05080.
- D-Fructose 6-phosphate <=> D-Fructose 1,6-bisphosphate. Diphosphate + D-Fructose 6-phosphate <=> Orthophosphate + D-Fructose 1,6-bisphosphate (R00764, EC 2.7.1.90). Catalysed by ATP-dependent phosphofructokinase / diphosphate-dependent phosphofructokinase: MX850_03785.
- (S)-Lactate <=> Pyruvate. (S)-Lactate + NAD+ <=> Pyruvate + NADH + H+ (R00703, EC 1.1.1.27). Catalysed by L-lactate dehydrogenase: MX850_06260.
- D-Glucose => alpha-D-Glucose 6-phosphate. Protein N(pi)-phospho-L-histidine + D-Glucose <=> Protein histidine + alpha-D-Glucose 6-phosphate (R02738, EC 2.7.1.199). Catalysed by sugar PTS system EIIA component: MX850_01055, MX850_05000.
- Salicin => Salicin 6-phosphate. Protein N(pi)-phospho-L-histidine + Salicin <=> Protein histidine + Salicin 6-phosphate (R04394, EC 2.7.1.-). Catalysed by sugar PTS system EIIA component: MX850_01055, MX850_05000.
- Salicin 6-phosphate => beta-D-Glucose 6-phosphate. Salicin 6-phosphate + H2O <=> Salicyl alcohol + beta-D-Glucose 6-phosphate (R05134, EC 3.2.1.86). Catalysed by 6-phospho-beta-glucosidase: MX850_05100.
- Arbutin => Arbutin 6-phosphate. Protein N(pi)-phospho-L-histidine + Arbutin <=> Protein histidine + Arbutin 6-phosphate (R05132, EC 2.7.1.-). Catalysed by sugar PTS system EIIA component: MX850_01055, MX850_05000.
- Arbutin 6-phosphate => beta-D-Glucose 6-phosphate. Arbutin 6-phosphate + H2O <=> Hydroquinone + beta-D-Glucose 6-phosphate (R05133, EC 3.2.1.86). Catalysed by 6-phospho-beta-glucosidase: MX850_05100.

[Compounds on the reference map, across all species]
Pyruvate; Acetyl-CoA; D-Glucose; Acetate; Oxaloacetate; Thiamin diphosphate; Phosphoenolpyruvate; Acetaldehyde; D-Fructose 6-phosphate; D-Glucose 1-phosphate; Glycerone phosphate; D-Glyceraldehyde 3-phosphate; (S)-Lactate; 3-Phospho-D-glycerate; beta-D-Glucose; 3-Phospho-D-glyceroyl phosphate; alpha-D-Glucose; D-Fructose 1,6-bisphosphate; Ethanol; 2-Phospho-D-glycerate; alpha-D-Glucose 6-phosphate; 2,3-Bisphospho-D-glycerate; beta-D-Glucose 6-phosphate; Salicin; 2-(alpha-Hydroxyethyl)thiamine diphosphate; Arbutin; Arbutin 6-phosphate; Salicin 6-phosphate; Enzyme N6-(lipoyl)lysine; Enzyme N6-(dihydrolipoyl)lysine; [Dihydrolipoyllysine-residue acetyltransferase] S-acetyldihydrolipoyllysine

The pathway described above: Glycolysis / Gluconeogenesis - Erysipelothrix sp. Poltava
KEGG pathway erv00010
Class: Metabolism > Carbohydrate metabolism

Glycolysis is the process of converting glucose into pyruvate and generating small amounts of ATP (energy) and NADH (reducing power). It is a central pathway that produces important precursor metabolites: six-carbon compounds of glucose-6P and fructose-6P and three-carbon compounds of glycerone-P, glyceraldehyde-3P, glycerate-3P, phosphoenolpyruvate, and pyruvate. Acetyl-CoA, another important precursor metabolite, is produced by oxidative decarboxylation of pyruvate. When the enzyme genes of this pathway are examined in completely sequenced genomes, the reaction steps of three-carbon compounds from glycerone-P to pyruvate form a conserved core module, which is found in almost all organisms and which sometimes contains operon structures in bacterial genomes. Gluconeogenesis is a synthesis pathway of glucose from noncarbohydrate precursors. It is essentially a reversal of glycolysis with minor variations of alternative paths.

[Related pathways]
- Citrate cycle (TCA cycle); Pentose phosphate pathway; Starch and sucrose metabolism; Pyruvate metabolism; Propanoate metabolism
